Tryptophan metabolism in Helicobacter pylori HP116Bi
Subsystem of AGORA2 Helicobacter pylori HP116Bi, a genome-scale metabolic model of Helicobacter pylori HP116Bi, version 2.01. It holds 12 reactions and 18 genes.
Reactions are grouped by the subsystem they have in other AGORA2 strains.

1. Acetyl Coenzyme A C-Acetyltransferase (ACACT1r), EC 2.3.1.9
   2 Acetyl-CoA <-> Acetoacetyl-CoA + Coenzyme A  (cytoplasm)
   Genes: HMPREF1437_RS09080 or WP_025450474.1 or HMPREF1437_RS09080

2. anthranilate synthase (ANS), EC 4.1.3.27
   chorismate + L-glutamine -> anthranilate + L-glutamate + proton + Pyruvate  (cytoplasm)
   Genes: 1159065.3.867_1.peg or 1159065.3.868_2.peg

3. anthranilate phosphoribosyltransferase (ANPRT), EC 2.4.2.18
   anthranilate + 5-Phospho-alpha-D-ribose 1-diphosphate -> Diphosphate + N-(5-Phospho-D-ribosyl)anthranilate  (cytoplasm)
   Genes: 1159065.3.869_5.peg

4. phosphoribosylanthranilate isomerase (PRAI), EC 5.3.1.24
   N-(5-Phospho-D-ribosyl)anthranilate <-> 1-(2-Carboxyphenylamino)-1-deoxy-D-ribulose 5-phosphate  (cytoplasm)
   Genes: 1159065.3.870_9_6.peg

5. indole-3-glycerol-phosphate synthase (IGPS), EC 4.1.1.48
   1-(2-Carboxyphenylamino)-1-deoxy-D-ribulose 5-phosphate + proton -> C-(3-Indolyl)-glycerol 3-phosphate + Carbon dioxide + Water  (cytoplasm)
   Genes: 1159065.3.870_9_6.peg

6. tryptophan synthase (indoleglycerol phosphate) (TRPS1), EC 4.2.1.20
   C-(3-Indolyl)-glycerol 3-phosphate + L-serine -> Glyceraldehyde 3-phosphate + Water + L-tryptophan  (cytoplasm)
   Genes: 1159065.3.871_11.peg or 1159065.3.872_10.peg

7. (1S,2R)-1-C-(indol-3-yl)glycerol 3-phosphate (TRPS3r), EC 4.2.1.20
   C-(3-Indolyl)-glycerol 3-phosphate <-> Glyceraldehyde 3-phosphate + Indole  (cytoplasm)
   Genes: (HMPREF1437_RS08840 and HMPREF1437_RS08835) or HMPREF1437_RS07800

8. tryptophan synthase (indole) (TRPS2), EC 4.2.1.122, 4.2.1.20
   Indole + L-serine -> Water + L-tryptophan  (cytoplasm)
   Genes: (HMPREF1437_RS08840 and HMPREF1437_RS08835) or HMPREF1437_RS07800

9. anthranilate synthase 2 (ANS2), EC 4.1.3.27
   chorismate + Ammonium -> anthranilate + Water + proton + Pyruvate  (cytoplasm)
   Genes: HMPREF1437_RS08815 and HMPREF1437_RS08820

10. 5-(2-Formylethyl)-4,6-dihydroxypicolinate: NADP+ Oxidoreductase (FEDHPNTOR)
   5-(beta-Formylethyl)-4,6-dihydroxypicolinate + Water + Nicotinamide adenine dinucleotide phosphate <-> 5-(beta-Carboxyethyl)-4,6-dihydroxypicolinate + 2 proton + Nicotinamide adenine dinucleotide phosphate - reduced  (cytoplasm)
   Genes: WP_002208392.1 or HMPREF1437_RS04725

11. 5-(2-Formylethyl)-4,6-dihydroxypicolinate: NAD+ Oxidoreductase (FEDHPOR)
   5-(beta-Formylethyl)-4,6-dihydroxypicolinate + Water + Nicotinamide adenine dinucleotide <-> 5-(beta-Carboxyethyl)-4,6-dihydroxypicolinate + 2 proton + Nicotinamide adenine dinucleotide - reduced  (cytoplasm)
   Genes: WP_002208392.1 or HMPREF1437_RS04725

12. Catalase (HMR_4227), EC 1.11.1.6
   2 3-hydroxyanthranilate + 4 O2 -> Cinnavalininate + 2 Hydrogen peroxide + 4 proton + 2 superoxide  (cytoplasm)
   Genes: HMPREF1437_RS07425 or WP_001973964.1 or HMPREF1437_RS06245

Genes: HMPREF1437_RS09080, WP_025450474.1, 1159065.3.869_5.peg, 1159065.3.867_1.peg, 1159065.3.868_2.peg, HMPREF1437_RS08815, HMPREF1437_RS08820, WP_002208392.1, HMPREF1437_RS04725, HMPREF1437_RS07425, WP_001973964.1, HMPREF1437_RS06245, 1159065.3.870_9_6.peg, 1159065.3.871_11.peg, 1159065.3.872_10.peg, HMPREF1437_RS08840, HMPREF1437_RS08835, HMPREF1437_RS07800